# Lysine degradation - Pseudonocardia sp. EC080625-04
KEGG pathway psee00310
Organism: Pseudonocardia sp. EC080625-04 (Prokaryotes > Bacteria > Actinomycetota > Pseudonocardia)
The steps and any description are KEGG's general ones. This genome's genes are matched to them by orthology.
Class: Metabolism > Amino acid metabolism

Lysine degradation, bacteria, L-lysine => glutarate => succinate/acetyl-CoA (module M00957, partly present):
(1) L-Lysine => 5-Aminopentanamide. L-Lysine + Oxygen <=> 5-Aminopentanamide + CO2 + H2O (R00449, EC 1.13.12.2). Catalysed by lysine 2-monooxygenase: FRP1_25145.
(2) 5-Aminopentanamide => 5-Aminopentanoate. 5-Aminopentanamide + H2O <=> 5-Aminopentanoate + Ammonia (R02273, EC 3.5.1.30). Catalysed by 5-aminopentanamidase: FRP1_25150.
(3) 5-Aminopentanoate <=> 5-Oxopentanoate. Reaction R02274. No gene is listed for this step.
(4) 5-Oxopentanoate <=> Glutarate. 5-Oxopentanoate + NAD+ + H2O <=> Glutarate + NADH + H+ (R02401, EC 1.2.1.20). Catalysed by succinate-semialdehyde dehydrogenase / glutarate-semialdehyde dehydrogenase: FRP1_10185, FRP1_17640, FRP1_12490.
(5) Glutarate + 2-Oxoglutarate => (S)-2-Hydroxyglutarate + Succinate. Reaction R12216. No gene is listed for this step.
(6) (S)-2-Hydroxyglutarate => 2-Oxoglutarate. (S)-2-Hydroxyglutarate + Quinone <=> 2-Oxoglutarate + Hydroquinone (R12217, EC 1.1.5.13). Catalysed by (S)-2-hydroxyglutarate dehydrogenase: FRP1_06150.
(7) From the product of step 4: Glutarate => Glutaryl-CoA. Reaction R13035. No gene is listed for this step.
(8) Glutaryl-CoA => Crotonoyl-CoA. Glutaryl-CoA + Electron-transferring flavoprotein <=> Crotonoyl-CoA + Reduced electron-transferring flavoprotein + CO2 (R02488, EC 1.3.8.6). Catalysed by glutaryl-CoA dehydrogenase: FRP1_10395, FRP1_16430, FRP1_23805, FRP1_17565.
(9) Crotonoyl-CoA => (S)-3-Hydroxybutanoyl-CoA. (S)-3-Hydroxybutanoyl-CoA <=> Crotonoyl-CoA + H2O (R03026, EC 4.2.1.17). Catalysed by enoyl-CoA hydratase: FRP1_01365, FRP1_03635, FRP1_10830; 3-hydroxyacyl-CoA dehydrogenase / enoyl-CoA hydratase / 3-hydroxybutyryl-CoA epimerase: FRP1_23370.
(10) (S)-3-Hydroxybutanoyl-CoA <=> Acetoacetyl-CoA. (S)-3-Hydroxybutanoyl-CoA + NAD+ <=> Acetoacetyl-CoA + NADH + H+ (R01975, EC 1.1.1.35). Catalysed by 3-hydroxyacyl-CoA dehydrogenase / enoyl-CoA hydratase / 3-hydroxybutyryl-CoA epimerase: FRP1_23370.
(11) Acetoacetyl-CoA => Acetyl-CoA. 2 Acetyl-CoA <=> CoA + Acetoacetyl-CoA (R00238, EC 2.3.1.9). Catalysed by acetyl-CoA C-acetyltransferase: FRP1_03495, FRP1_25745, FRP1_27670, FRP1_23375, FRP1_22455, FRP1_27890.

Further reactions:
  Enzyme N6-(dihydrolipoyl)lysine => Enzyme N6-(lipoyl)lysine. Enzyme N6-(dihydrolipoyl)lysine + NAD+ <=> Enzyme N6-(lipoyl)lysine + NADH + H+ (R07618, EC 1.8.1.4). Catalysed by dihydrolipoyl dehydrogenase: FRP1_07285, FRP1_12215.
  (S)-5-Amino-3-oxohexanoic acid => Acetoacetate + L-3-Aminobutyryl-CoA. (S)-5-Amino-3-oxohexanoic acid + Acetyl-CoA <=> L-3-Aminobutyryl-CoA + Acetoacetate (R10564, EC 2.3.1.247). Catalysed by 3-keto-5-aminohexanoate cleavage enzyme: FRP1_20600.
  4-Trimethylammoniobutanal => 4-Trimethylammoniobutanoate. 4-Trimethylammoniobutanal + NAD+ + H2O <=> 4-Trimethylammoniobutanoate + NADH + H+ (R03283, EC 1.2.1.3). Catalysed by aldehyde dehydrogenase (NAD+): FRP1_04425, FRP1_11310, FRP1_11940, FRP1_21045, FRP1_24970, FRP1_16635, FRP1_16680, FRP1_04875.
  4-Trimethylammoniobutanoate => Carnitine. 4-Trimethylammoniobutanoate + 2-Oxoglutarate + Oxygen <=> Carnitine + Succinate + CO2 (R02397, EC 1.14.11.1). Catalysed by gamma-butyrobetaine dioxygenase: FRP1_27130.
